One subsystem of AGORA2 Staphylococcus aureus M1291, a genome-scale metabolic model of Staphylococcus aureus M1291, version 2.01: 5 reactions and 5 genes.

1. acetolactate decarboxylase, EC 4.1.1.5
   (S)-2-Acetolactate + H+ → (R)-Acetoin + CO2  (cytosol)
   Genes: U7M_RS16485 or U7M_RS14570
   MetaNetX MNXR79588

2. acetoin dehydrogenase complex, EC 2.3.1.190
   (R)-Acetoin + CoA + NAD+ ⇌ Acetaldehyde + Acetyl-CoA + H+ + NADH  (cytosol)
   MetaNetX MNXR9077

3. R R butanediol dehydrogenase, EC 1.1.1.4
   R R 2 3 Butanediol + NAD+ ⇌ (R)-Acetoin + H+ + NADH  (cytosol)
   Genes: U7M_RS04395
   MetaNetX MNXR79587

4. acyl-CoA dehydrogenase (butanoyl-CoA), EC 1.3.8.1
   crotonoyl-CoA(4-) + H+ + NADH ⇌ Butanoyl-CoA + NAD+  (cytosol)
   Genes: U7M_RS14940 or U7M_RS04635
   MetaNetX MNXR410

5. acyl-CoA dehydrogenase (hexanoyl-CoA), EC 1.3.8.1
   H+ + trans-Hex-2-enoyl-CoA + NADH ⇌ Hexanoyl-CoA (n-C6:0CoA) + NAD+  (cytosol)
   Genes: U7M_RS04635 or U7M_RS14940
   MetaNetX MNXR413

Genes: U7M_RS16485, U7M_RS14570, U7M_RS14940, U7M_RS04635, U7M_RS04395

Subsystem: Butanoate metabolism